Opt224308_1_SEED_model (taylor-oconnell/gapfilling_metabolic_networks): Synthesis and degradation of ketone bodies
Organism: Bacillus subtilis subsp. subtilis str. 168
4 reactions and 5 genes.
The model file names no subsystems; reactions are grouped by the subsystem or pathway that their identifiers have in BiGG, VMH, KEGG or MetaCyc, so a group may be only a fragment of its pathway.

- NAD + (R)-3-Hydroxybutanoate ⇌ H+ + NADH + Acetoacetate in the cytosol. (R)-3-Hydroxybutanoate:NAD+ oxidoreductase (EC 1.1.1.30), encoded by 0000000.0.peg.3902.
- HMG-CoA ⇌ Acetoacetate + Acetyl-CoA in the cytosol. (S)-3-Hydroxy-3-methylglutaryl-CoA acetoacetate-lyase (EC 4.1.3.4), encoded by 0000000.0.peg.1826.
- H2O + Acetoacetyl-CoA + Acetyl-CoA → H+ + CoA + HMG-CoA in the cytosol. (S)-3-Hydroxy-3-methylglutaryl-CoA acetoacetyl-CoA-lyase (EC 2.3.3.10), encoded by 0000000.0.peg.1717.
- Succinyl-CoA + Acetoacetate ⇌ Succinate + Acetoacetyl-CoA in the cytosol. Succinyl-CoA:3-oxo-acid CoA-transferase (EC 2.8.3.5), encoded by 0000000.0.peg.3903 and 0000000.0.peg.3904.